AGORA2 Helicobacter pylori Hp H 24: Fatty acid oxidation
Organism: Helicobacter pylori Hp H 24
9 reactions and 7 genes.
Reactions are grouped by the subsystem they have in other AGORA2 strains.

reaction | equation | compartment | EC | gene rule | PMID
acetyl-CoA C-acyltransferase (butanoyl-CoA) (r) | Acetyl-CoA + Butanoyl-CoA <-> 3-Oxohexanoyl-CoA + CoA | cytoplasm | 2.3.1.16 | DV44_RS07070 or WP_001006832.1 or DV44_RS07070 | -
acetyl-CoA C-acyltransferase (hexanoyl-CoA) (r) | Acetyl-CoA + Hexanoyl-CoA (n-C6:0CoA) <-> 3-Oxooctanoyl-CoA + CoA | cytoplasm | 2.3.1.16 | DV44_RS07070 | -
acetyl-CoA C-acyltransferase (octanoyl-CoA) (r) | Acetyl-CoA + Octanoyl-CoA (n-C8:0CoA) <-> 3-Oxodecanoyl-CoA + CoA | cytoplasm | 2.3.1.16 | DV44_RS07070 | -
acetyl-CoA C-acyltransferase (decanoyl-CoA) (r) | Acetyl-CoA + Decanoyl-CoA (n-C10:0CoA) <-> 3-Oxododecanoyl-CoA + CoA | cytoplasm | 2.3.1.16 | DV44_RS07070 | -
acetyl-CoA C-acyltransferase (dodecanoyl-CoA) (r) | Acetyl-CoA + Dodecanoyl-CoA (n-C12:0CoA) <-> 3-Oxotetradecanoyl-CoA + CoA | cytoplasm | 2.3.1.16 | DV44_RS07070 | -
acetyl-CoA C-acyltransferase (tetradecanoyl-CoA) (r) | Acetyl-CoA + Tetradecanoyl-CoA (n-C14:0CoA) <-> 3-oxopalmitoyl-CoA(4-) + CoA | cytoplasm | 2.3.1.16 | DV44_RS07070 | -
O-Acylcarnitine acylhydrolase | H2O + O-Acylcarnitine <-> R total + L-Carnitine + H+ | cytoplasm | - | WP_000542145.1 | -
Acetyl Coenzyme A Acp Transacylase | acyl carrier protein + Acetyl-CoA <-> Acetyl-ACP + CoA | cytoplasm | 2.3.1.38 | DV44_RS04300 and DV44_RS06380 | -
Palmitoyl-CoA:retinol O-acyltransferase | O2 + Palmitoyl-CoA (n-C16:0CoA) + All-trans-Retinol -> Retinyl Palmitate + CoA + H2O | cytoplasm | - | DV44_RS08070 or WP_001191510.1 | -

Genes: DV44_RS07070, WP_001006832.1, WP_000542145.1, DV44_RS04300, DV44_RS06380, DV44_RS08070, WP_001191510.1